AGORA2 Salmonella enterica subsp enterica serovar Agona str 27 O 98: genome-scale metabolic model of Salmonella enterica subsp enterica serovar Agona str 27 O 98 (version 2.01)
AGORA2 reconstructs the metabolism of human-associated microbes: drafts from KBase/ModelSEED refined with the DEMETER pipeline (Heinken et al. 2023, PMID 36658342).

The model has 2347 reactions, 2124 metabolites and 1430 genes. Metabolites by compartment: cytosol 1708, extracellular space 208, periplasm 208.

Subsystems (reactions, genes):
- Transport, periplasmatic: 435, 0
- Exchange/demand reaction: 226, 111
- Glycerophospholipid metabolism: 206, 68
- Fatty acid synthesis: 131, 11
- Nucleotide interconversion: 84, 68
- Xenobiotics metabolism: 45, 41
- Arginine and proline metabolism: 44, 68
- Cell wall biosynthesis: 38, 40
- Glycolysis/gluconeogenesis: 37, 63
- Vitamin B12 metabolism: 36, 30
- Valine, leucine, and isoleucine metabolism: 35, 39
- Pyruvate metabolism: 33, 64
- Reactions with no subsystem: 32, 22
- Pentose phosphate pathway: 30, 54
- Lipopolysaccharide biosynthesis: 30, 32
- Methionine and cysteine metabolism: 29, 38
- Fructose and mannose metabolism: 29, 59
- Pentose and glucuronate interconversions: 28, 52
- Folate metabolism: 28, 29
- Ubiquinone and other terpenoid-quinone biosynthesis: 24, 18
- Starch and sucrose metabolism: 24, 27
- Citric acid cycle: 23, 39
- Pyrimidine synthesis: 23, 21
- Lysine metabolism: 22, 24
- Fatty acid oxidation: 21, 19
- Flavonoid, isoflavonoid, and polyphenol metabolism: 21, 20
- Tyrosine metabolism: 20, 29
- Aminosugar metabolism: 20, 29
- Glycine, serine, alanine, and threonine metabolism: 20, 35
- NAD metabolism: 20, 30
- Biotin metabolism: 19, 13
- Histidine metabolism: 19, 27
- Terpenoid backbone biosynthesis: 19, 18
- Phenylalanine metabolism: 19, 29
- Peptide metabolism: 18, 9
- Inositol phosphate metabolism: 17, 21
- Purine catabolism: 17, 23
- Miscellaneous: 17, 28
- Propanoate metabolism: 16, 35
- Pyrimidine catabolism: 16, 21
- Tryptophan metabolism: 16, 26
- Vitamin B6 metabolism: 15, 22
- Vitamin B2 metabolism: 15, 18
- Thiamine metabolism: 15, 23
- CoA synthesis: 13, 12
- Glyoxylate and dicarboxylate metabolism: 13, 37
- Glutathione metabolism: 13, 24
- Purine synthesis: 13, 13
- Glutamate metabolism: 12, 19
- Sulfur metabolism: 12, 20
- Alanine and aspartate metabolism: 12, 18
- Drug metabolism: 11, 2
- Sphingolipid metabolism: 10, 7
- Galactose metabolism: 10, 21
- Ascorbate and aldarate metabolism: 9, 16
- Butanoate metabolism: 9, 10
- Aminobenzoate degradation: 9, 11
- Heme synthesis: 9, 11
- Beta-alanine metabolism: 8, 18
- Urea cycle: 8, 20
- N-glycan degradation: 8, 9
- Others: 7, 10
- Plant polysaccharide degradation: 6, 4
- Nucleotide sugar metabolism: 6, 14
- Unassigned: 6, 15
- Methane metabolism: 5, 6
- Cholesterol metabolism: 5, 6
- O-glycan degradation: 5, 4
- Nucleotide salvage pathway: 4, 6
- Phenylpropanoid biosynthesis: 4, 2
- Steroid metabolism: 4, 6
- Squalene and cholesterol synthesis: 4, 7
- Geraniol degradation: 4, 9
- Nitrogen metabolism: 4, 4
- Vitamin A metabolism: 4, 8
- Zeatin biosynthesis: 3, 3
- Fluorobenzoate degradation: 3, 1
- Tetrahydrobiopterin metabolism: 3, 2
- Primary amine metabolism: 3, 3
- Bile acid metabolism: 3, 2
- Fatty acid biosynthesis: 3, 2
- Taurine and hypotaurine metabolism: 3, 7
- Selenoamino acid metabolism: 3, 4
- ROS detoxification: 3, 9
- Toluene degradation: 2, 3
- Atrazine degradation: 2, 2
- Benzoate degradation: 2, 3
- Oxidative phosphorylation: 2, 4
- Biosynthesis of siderophore group nonribosomal peptides: 2, 3
- Nicotine degradation: 2, 3
- tRNA Charging: 2, 3
- Xylene degradation: 2, 2
- Histone phosphorylation: 2, 5
- Limonene and pinene degradation: 2, 3
- Naphthalene degradation: 2, 2
- CoA catabolism: 2, 3
- Carbon fixation pathways in prokaryotes: 1, 4
- alpha-Linolenic acid metabolism: 1, 1
- Glycine, serine and threonine metabolism: 1, 1
- Phosphonate and phosphinate metabolism: 1, 1
- Transport, extracellular: 1, 0
- C5-branched dibasic acid metabolism: 1, 2
- Inorganic ion metabolism: 1, 1
- Arachidonic acid metabolism: 1, 2
- D-Arginine and D-ornithine metabolism: 1, 2
- Oxalate metabolism: 1, 2
- Cyanoamino acid metabolism: 1, 3
- Aminophosphonate metabolism: 1, 2
- Lipoate metabolism: 1, 2
- Phosphatidylinositol phosphate metabolism: 1, 1
- Carbon fixation in photosynthetic organisms: 1, 1
- Isoquinoline alkaloid biosynthesis: 1, 1
- Bile acid synthesis: 1, 5